One subsystem of Gut microbiome atlas model msp_0044, a genome-scale metabolic model of Hungatella hathewayi 1 (metagenomic species pangenome msp_0044): 26 reactions.
The model file names no subsystems; reactions are grouped by the subsystem or pathway that their identifiers have in BiGG, VMH, KEGG or MetaCyc, so a group may be only a fragment of its pathway.

reaction | equation | compartment | EC | gene rule | PMID
beta-D-Glucoside glucohydrolase | H2O + CELB -> 2 beta-D-Glucose | cytosol | 3.2.1.21 | - | -
1,4-beta-D-Glucan glucohydrolase | H2O + CELB -> 2 D-Glucose | cytosol | 3.2.1.74, 3.2.1.21 | - | -
alpha,alpha-Trehalose:orthophosphate beta-D-glucosyltransferase | Phosphate + H+ + TRHL <-> D-Glucose + beta-D-Glucose 1-phosphate | cytosol | 2.4.1.64 | - | -
Amylomaltase (maltotriose) | Maltose + Amylotriose <-> D-Glucose + Maltotetraose | cytosol | 2.4.1.25 | - | -
Amylomaltase (maltotetraose) | Maltose + Maltotetraose <-> D-Glucose + Maltopentaose | cytosol | 2.4.1.25 | - | -
Amylomaltase (maltopentaose) | Maltose + Maltopentaose <-> D-Glucose + Maltohexaose | cytosol | 2.4.1.25 | - | -
beta-D-Glucose 1-phosphate 1,6-phosphomutase | beta-D-Glucose 1-phosphate <-> beta-D-Glucose 6-phosphate | cytosol | 5.4.2.6 | - | -
Sucrose:orthophosphate alpha-D-glucosyltransferase | Phosphate + H+ + Sucrose <-> D-Fructose + Glucose-1-phosphate | cytosol | 2.4.1.7 | - | -
ATP:alpha-D-glucose-1-phosphate adenyltransferase | ATP + Glucose-1-phosphate <-> PPi + ADPglucose | cytosol | 2.7.7.27 | - | -
CTP:D-glucose-1-phosphate cytidylyltransferase | CTP + Glucose-1-phosphate <-> PPi + CDP-glucose | cytosol | 2.7.7.33 | - | -
1,4-alpha-D-Glucan:orthophosphate alpha-D-glucosyltransferase | Phosphate + H+ + Starch <-> Glucose-1-phosphate + Amylose | cytosol | 2.4.1.1 | - | -
UDP-D-glucuronate carboxy-lyase | H+ + UDPglucuronate <-> CO2 + UDP-xylose | cytosol | 4.1.1.35 | - | -
UDPglucuronate 4-epimerase | UDPglucuronate <-> UDPgalacturonate | cytosol | 5.1.3.6 | - | -
Protein-N(pai)-phosphohistidine:sugar N(pai)-phosphotransferase | H+ + Sucrose + Protein N-pros-phosphohistidine -> 6-Phosphosucrose + Protein histidine | cytosol | 2.7.1.69 | - | -
Sucrose 6-phosphate fructohydrolase | H2O + 6-Phosphosucrose -> D-glucose-6-phosphate + D-Fructose | cytosol | 3.2.1.26 | - | -
Dextrin 6-alpha-D-glucanohydrolase | H2O + Starch -> D-Glucose + Amylose | cytosol | 3.2.1.33 | - | -
Cyclomaltodextrin dextrin-hydrolase (decyclizing) | H2O + Cyclomaltodextrin -> Maltodextrin | cytosol | 3.2.1.54 | - | -
D-Glucoside glucohydrolase | H2O + D-Glucoside -> D-Glucose + ROH | cytosol | 3.2.1.21 | - | -
1,4-alpha-D-Glucan maltohydrolase | Starch -> 4 D-Glucose + Maltose | cytosol | 3.2.1.2 | - | -
alpha-D-Glucoside glucohydrolase | H2O + Maltose -> 2 D-Glucose | cytosol | 3.2.1.20 | - | -
Maltose alpha-D-glucosylmutase | Maltose <-> TRHL | cytosol | 5.4.99.16 | - | -
alpha,alpha-Trehalose glucohydrolase | H2O + TRHL -> 2 D-Glucose | cytosol | 3.2.1.28 | - | -
rxn11965 | H+ + TRHL + Protein N-pros-phosphohistidine -> Trehalose 6-phosphate + Protein histidine | cytosol | 2.7.1.69 | - | -
alpha,alpha-Trehalose-6-phosphate phosphoglucohydrolase | H2O + Trehalose 6-phosphate -> D-Glucose + D-glucose-6-phosphate | cytosol | 3.2.1.122, 3.2.1.93 | - | -
Protein-N(pai)-phosphohistidine:sugar N(pai)-phosphotransferase | H+ + Maltose + Protein N-pros-phosphohistidine -> maltose-6-phosphate + Protein histidine | cytosol | 2.7.1.69 | - | -
Maltose-6'-phosphate 6-phosphoglucohydrolase | H2O + maltose-6-phosphate -> D-Glucose + D-glucose-6-phosphate | cytosol | 3.2.1.122 | - | -

Subsystem: Starch and sucrose metabolism